Geraniol degradation in Fibrobacter succinogenes (strain ATCC 19169 / S85)
Subsystem of Path2Models BMID000000141210, a genome-scale metabolic model of Fibrobacter succinogenes (strain ATCC 19169 / S85). It holds 1 reaction and 1 gene.
The model assigns no subsystems; reactions are grouped by the KEGG pathway of their KEGG reaction, so a group may be only a fragment of its pathway. Arrows are two-way because the pipeline did not curate directions.

reaction | equation | compartment | EC | gene rule | PMID
R08092 | FADH2 + (2E)-5-methylhexa-2,4-dienoyl-CoA <-> 5-methylhex-4-enoyl-CoA + FAD | intracellular | 1.3.99.- | Fisuc_0951 | -